One subsystem of 888828.3 (emmamglass/ProbioticsAndWomensHealth), a genome-scale metabolic model of Haemophilus parainfluenzae ATCC 33392: 10 reactions and 15 genes.
The model file names no subsystems; reactions are grouped by the subsystem or pathway that their identifiers have in BiGG, VMH, KEGG or MetaCyc, so a group may be only a fragment of its pathway.
The model names genes by KEGG entries, such as hpr:PARA_08830. These are probably homologs, not this organism's own genes.

- D-Mannose1-phosphate <=> D-mannose-6-phosphate in the cytosol. D-Mannose 6-phosphate 1,6-phosphomutase (EC 5.4.2.8), encoded by hpr:PARA_08830.
- beta-D-Mannose + Protein N-pros-phosphohistidine <=> D-mannose-6-phosphate + Protein histidine in the cytosol. Protein-N(pai)-phosphohistidine:sugar N(pai)-phosphotransferase (EC 2.7.1.69), encoded by lzh:D1B17_12095 or hpr:PARA_03600 or hpr:PARA_03590 or hpr:PARA_03610.
- D-mannose-6-phosphate <=> 6-O-phosphonato-beta-D-fructofuranose in the cytosol. D-mannose-6-phosphate aldose-ketose-isomerase (EC 5.3.1.8), encoded by hpr:PARA_19850.
- ATP + D-Fructose <=> ADP + H+ + 6-O-phosphonato-beta-D-fructofuranose in the cytosol. ATP:D-fructose 6-phosphotransferase (EC 2.7.1.1, 2.7.1.4), encoded by hpr:PARA_15180.
- D-Fructose + Protein N-pros-phosphohistidine <=> D-fructose-1-phosphate + Protein histidine in the cytosol. Protein-N(pai)-phosphohistidine:sugar N(pai)-phosphotransferase (EC 2.7.1.69), encoded by chj:NCTC10426_01393 or pce:PECL_828 or hpr:PARA_05370.
- D-fructose-1-phosphate <=> D-Glyceraldehyde + Glycerone-phosphate in the cytosol. D-Fructose 1-phosphate D-glyceraldehyde-3-phosphate-lyase (EC 4.1.2.13), encoded by hpr:PARA_08440.
- ATP + D-fructose-1-phosphate <=> ADP + H+ + D-fructose-1,6-bisphosphate in the cytosol. Fructose-1-Phosphate Kinase (EC 2.7.1.56), encoded by hpr:PARA_05380.
- D-Mannitol + Protein N-pros-phosphohistidine <=> 1-O-phosphonato-D-mannitol + Protein histidine in the cytosol. Protein-N(pai)-phosphohistidine:sugar N(pai)-phosphotransferase (EC 2.7.1.69), encoded by dat:HRM2_08670.
- D-Allose 6-phosphate <=> Allulose 6-phosphate in the cytosol. D-Allose-6-Phosphate Aldose-Ketose-Isomerase (EC 5.3.1.-), encoded by pcay:FRD00_24375.
- Levan + H2O <=> D-Fructose in the cytosol. beta-D-Fructan fructohydrolase (EC 3.2.1.80), encoded by marf:CJ739_2575.

Genes: chj:NCTC10426_01393, pce:PECL_828, hpr:PARA_05370, hpr:PARA_08830, lzh:D1B17_12095, hpr:PARA_03600, hpr:PARA_03590, hpr:PARA_03610, hpr:PARA_08440, dat:HRM2_08670, pcay:FRD00_24375, hpr:PARA_15180, marf:CJ739_2575, hpr:PARA_05380, hpr:PARA_19850

Subsystem: Fructose and mannose metabolism